Reactions with no subsystem in an organism or community that the file does not name
Subsystem of Automatically generated from KEGG database (eljungqvist/eciGEL), a genome-scale metabolic model of an organism or community that the file does not name. It holds 123 reactions and 162 genes.

- 2 Oxidized ferredoxin + Hydrogen -> 2 H+ + 2 Reduced ferredoxin in the cytosol. hydrogen:ferredoxin oxidoreductase; (EC 1.12.7.2, 1.12.99.-), encoded by IB49_09315. Rhea 17448; KEGG R00019. Included by getKEGGModelForOrganism (using HMMs)
- H2O + Cellobiose <-> 2 beta-D-Glucose in the cytosol. cellobiose glucohydrolase (EC 3.2.1.21), encoded by IB49_08540. Rhea 30682; KEGG R00026. Included by getKEGGModelForOrganism (using HMMs)
- H2O + Adenosine 3',5'-bisphosphate <-> Orthophosphate + AMP in the cytosol. adenosine-3',5'-bisphosphate 3'-phosphohydrolase (EC 3.1.3.7, 3.1.3.97), encoded by IB49_05620. Rhea 10043; KEGG R00188. Included by getKEGGModelForOrganism (using HMMs)
- H2O + 2 NAD+ + L-Histidinol -> 2 NADH + 3 H+ + L-Histidine in the cytosol. L-histidinol:NAD+ oxidoreductase (EC 1.1.1.23), encoded by IB49_07525. Rhea 20644; KEGG R01158. Included by getKEGGModelForOrganism (using HMMs)
- 18.455 H2O + 9.2275 ATP + 0.5669 L-Glutamate + 0.8787 Glycine + 1.075 L-Alanine + 18.455 GTP + 0.5813 L-Lysine + 0.4037 L-Aspartate + 0.4253 L-Arginine + 0.5674 L-Glutamine + 0.4 L-Serine + 0.2087 L-Methionine + 0.1181 L-Tryptophan + 0.2884 L-Phenylalanine + 0.2455 L-Tyrosine + 0.1317 L-Cysteine + 0.7333 L-Leucine + 0.1727 L-Histidine + 0.3865 L-Proline + 0.4042 L-Asparagine + 0.6649 L-Valine + 0.4961 L-Threonine + 0.4789 L-Isoleucine -> 18.455 Orthophosphate + 9.2275 Diphosphate + 9.2275 AMP + 18.455 GDP + 1.146 Protein in the cytosol. aa_to_protein, no gene assigned.
- 35 H2O + 35 ATP + 0.11 Cellwall + 0.51 Protein + 0.04 Cellmembrane + 0.28 RNA + 0.02 DNA + 0.012 Glycogen + 0.028 CofactorPool -> 35 ADP + 35 Orthophosphate + 35 H+ + Biomass in the cytosol. Biomass, no gene assigned.
- H2O + NADP+ + L-Valine -> NADPH + Ammonia + 2 H+ + 3-Methyl-2-oxobutanoic acid in the cytosol. L-valine:NADP+ oxidoreductase (deaminating) (EC 1.4.1.8), encoded by IB49_03695. Rhea 11159; KEGG R01212. Included by getKEGGModelForOrganism (using HMMs)
- NAD+ + Dihydrolipoamide <-> NADH + H+ + Lipoamide in the cytosol. Dihydrolipoamide:NAD+ oxidoreductase (EC 1.8.1.4), encoded by IB49_15580 or IB49_03685. Rhea 33062; KEGG R01698. Included by getKEGGModelForOrganism (using HMMs)
- H+ + (R,R)-Tartaric acid <-> CO2 + D-Glycerate in the cytosol. (R,R)-tartrate carboxy-lyase (D-glycerate-forming) (EC 4.1.1.73), encoded by IB49_09780. Rhea 13320; KEGG R01751. Included by getKEGGModelForOrganism (using HMMs)
- NADP+ + Thioredoxin <-> NADPH + H+ + Thioredoxin disulfide in the cytosol. NADPH:oxidized-thioredoxin oxidoreductase (EC 1.8.1.9), encoded by IB49_07485. Rhea 20348; KEGG R02016. Included by getKEGGModelForOrganism (using HMMs)
- Thiosulfate + Thioredoxin + O-Acetyl-L-serine <-> Acetate + Sulfite + L-Cysteine + Thioredoxin disulfide in the cytosol. O3-acetyl-L-serine:thiosulfate 2-amino-2-carboxyethyltransferase (reducing, L-cysteine-forming); (EC 2.5.1.47, 2.5.1.49), encoded by IB49_10545 or IB49_11840. KEGG R04859. Included by getKEGGModelForOrganism (using HMMs)
- O-Acetyl-L-serine + Hydrogen selenide <-> Acetate + H+ + L-Selenocysteine in the cytosol. O3-Acetyl-L-serine acetate-lyase (adding hydrogen sulfide) (EC 2.5.1.47), encoded by IB49_10545. KEGG R03601. Included by getKEGGModelForOrganism (using HMMs)
- O-Acetyl-L-homoserine + L-Selenocysteine <-> Acetate + H+ + L-Selenocystathionine in the cytosol. O-Acetylhomoserine succinate-lyase (adding cysteine) (EC 2.5.1.48), encoded by IB49_04570 or IB49_14655. KEGG R04945. Included by getKEGGModelForOrganism (using HMMs)
- H2O + L-Selenocystathionine -> Ammonia + H+ + 2-Oxobutanoate + L-Selenocysteine in the cytosol. Selenocystathionine Lysteine-lyase (deaminating) (EC 4.4.1.1), encoded by IB49_04570. Rhea 31154; KEGG R04930. Included by getKEGGModelForOrganism (using HMMs)
- 2-Oxobutanoate + 2-(alpha-Hydroxyethyl)thiamine diphosphate <-> Thiamin diphosphate + (S)-2-Aceto-2-hydroxybutanoate in the cytosol. (S)-2-Aceto-2-hydroxybutanoate pyruvate-lyase (carboxylating) (EC 2.2.1.6), encoded by IB49_05185 and IB49_05180. Rhea 33694; KEGG R04673. Included by getKEGGModelForOrganism (using HMMs)
- L-Serine + Selenohomocysteine <-> H2O + L-Selenocystathionine in the cytosol. L-Serine hydro-lyase (adding homocysteine) (EC 4.2.1.22), encoded by IB49_17970. KEGG R04942. Included by getKEGGModelForOrganism (using HMMs)
- L-Cysteine + O-Succinyl-L-homoserine -> Succinate + H+ + Cystathionine in the cytosol. O-Succinyl-L-homoserine succinate-lyase (adding cysteine) (EC 2.5.1.48), encoded by IB49_04570 or IB49_14655. KEGG R02508. Included by getKEGGModelForOrganism (using HMMs)
- H2O + NAD+ + 2-Propynal -> NADH + 2 H+ + Propynoate in the cytosol. 2-Propyn-1-al:NAD+ oxidoreductase (EC 1.2.1.3), encoded by IB49_05715. Rhea 30882; KEGG R02940. Included by getKEGGModelForOrganism (using HMMs)
- dTDP-glucose <-> dTDP-galactose in the cytosol. dTDPglucose 4-epimerase (EC 5.1.3.2), encoded by IB49_09080. KEGG R02984. Included by getKEGGModelForOrganism (using HMMs)
- H2O + N-Acetylmuramoyl-Ala <-> L-Alanine + N-Acetylmuramate in the cytosol. N-Acetylmuramoyl-Ala amidohydrolase (EC 3.5.1.28), encoded by IB49_07930 or IB49_15195 or IB49_11010 or IB49_12310 or IB49_09665. Rhea 31086; KEGG R04112. Included by getKEGGModelForOrganism (using HMMs)
- 2-Oxoglutarate + L-Alanine <-> Pyruvate + L-Glutamate in the cytosol. Alanine transaminase (EC 2.6.1.2), encoded by IB49_13625.
- 2 Pyruvate + H+ -> CO2 + 2-Acetolactate in the cytosol. pyruvate:pyruvate acetaldehydetransferase (decarboxylating); (EC 2.2.1.6), encoded by IB49_05185 and IB49_05180. Rhea 20504; KEGG R00006. Included by getKEGGModelForOrganism (using HMMs)
- NADPH + H+ + 2-Acetolactate <-> NADP+ + 2,3-Dihydroxy-3-methylbutanoate in the cytosol. 2,3-Dihydroxy-3-methylbutanoate:NADP+ oxidoreductase (isomerizing) (EC 1.1.1.86), encoded by IB49_05175. KEGG R03051. Included by getKEGGModelForOrganism (using HMMs)
- 2,3-Dihydroxy-3-methylbutanoate -> H2O + 3-Methyl-2-oxobutanoic acid in the cytosol. 2,3-Dihydroxy-3-methylbutanoate hydro-lyase (EC 4.2.1.9), encoded by IB49_02040. Rhea 20939; KEGG R01209. Included by getKEGGModelForOrganism (using HMMs)
- NAD+ + CoA + Pyruvate -> NADH + CO2 + Acetyl-CoA in the cytosol. pyruvate:NAD+ 2-oxidoreductase (CoA-acetylating); (EC 1.2.4.1, 1.8.1.4, 2.3.1.12), encoded by IB49_08605 and IB49_15580 and IB49_15575 and IB49_03685 and IB49_15570. Rhea 28045; KEGG R00209. Included by getKEGGModelForOrganism (using HMMs)
- Acetyl-CoA + 2-Oxoglutarate -> CoA + H+ + trans-Homoaconitate in the cytosol. alpha-ketoglutarate:CoA ligase, encoded by IB49_05170. KEGG R08213. Included by getKEGGModelForOrganism (using HMMs)
- 2-Oxoglutarate + 8-Amino-3,8-dideoxy-D-manno-octulosonate <-> L-Glutamate + 8-Dehydro-3-deoxy-D-manno-octulosonate in the cytosol. 8-amino-3,8-dideoxy-D-manno-octulosonate:2-oxoglutarate aminotransferase (EC 2.6.1.109), encoded by IB49_08005. Rhea 46895; KEGG R11395. Included by getKEGGModelForOrganism (using HMMs)
- 2-Oxoglutarate + 3-Aminobutanoyl-CoA <-> L-Glutamate + Acetoacetyl-CoA in the cytosol. 3-aminobutanoyl-CoA:2-oxoglutarate aminotransferase (EC 2.6.1.111), encoded by IB49_12975. Rhea 50939; KEGG R11607. Included by getKEGGModelForOrganism (using HMMs)
- ATP + NADPH + L-Glutamate + H+ -> NADP+ + Diphosphate + AMP + (S)-4-Amino-5-oxopentanoate in the cytosol. GlutoPreHeme, encoded by IB49_05115.
- ATP + L-Glutamate + Dihydropteroate -> ADP + Orthophosphate + Dihydrofolate in the cytosol. dihydrofolate synthase (EC 6.3.2.17), encoded by IB49_05065.
- NADP+ + 3-Hydroxybutanoyl-CoA <-> NADPH + H+ + Acetoacetyl-CoA in the cytosol. (S)-3-Hydroxybutanoyl-CoA:NADP+ oxidoreductase (EC 1.1.1.157), encoded by IB49_09530 or IB49_12160. KEGG R05576. Included by getKEGGModelForOrganism (using HMMs)
- FADH2 + (24E)-3alpha,7alpha-Dihydroxy-5beta-cholest-24-enoyl-CoA -> FAD + 3alpha,7alpha-Dihydroxy-5beta-cholestanoyl-CoA in the cytosol. rxn03129 (EC 1.3.99.-), encoded by IB49_09520. KEGG R04547. Included by getKEGGModelForOrganism (using HMMs)
- FADH2 + (24E)-3alpha,7alpha,12alpha-Trihydroxy-5beta-cholest-24-enoyl-CoA -> FAD + 3alpha,7alpha,12alpha-Trihydroxy-5beta-cholestanoyl-CoA in the cytosol. rxn03148 (EC 1.3.99.-), encoded by IB49_09520. KEGG R04592. Included by getKEGGModelForOrganism (using HMMs)
- H2O + ATP + L-Selenomethionine <-> Orthophosphate + Diphosphate + Se-Adenosylselenomethionine in the cytosol. ATP:L-selenomethione S-adenosyltransferase (EC 2.5.1.6), encoded by IB49_06120. Rhea 31214; KEGG R04771. Included by getKEGGModelForOrganism (using HMMs)
- NAD+ + 3alpha,7alpha,26-Trihydroxy-5beta-cholestane <-> NADH + H+ + 3alpha,7alpha-Dihydroxy-5beta-cholestan-26-al in the cytosol. rxn03282 (EC 1.1.1.1), encoded by IB49_13935. KEGG R04805. Included by getKEGGModelForOrganism (using HMMs)
- H2O + NAD+ + 3alpha,7alpha-Dihydroxy-5beta-cholestan-26-al -> NADH + 2 H+ + 3alpha,7alpha-Dihydroxy-5beta-cholestanate in the cytosol. 3alpha,7alpha-Dihydroxy-5beta-cholestan-26-al:NAD+ oxidoreductase (EC 1.2.1.3), encoded by IB49_05715. KEGG R04506. Included by getKEGGModelForOrganism (using HMMs)
- ATP + Adenylylselenate <-> ADP + 3'-Phosphoadenylylselenate in the cytosol. ATP:adenylylsulfate 3'-phosphotransferase (EC 2.7.1.25), encoded by IB49_12595. KEGG R04928. Included by getKEGGModelForOrganism (using HMMs)
- H2O + Crotonoyl-CoA <-> 3-Hydroxybutanoyl-CoA in the cytosol. rxn03874 (EC 4.2.1.17), encoded by IB49_05315. KEGG R05595. Included by getKEGGModelForOrganism (using HMMs)
- 8 Malonyl-CoA + Acyl-carrier protein + Malonamoyl-CoA <-> 9 CoA + 8 CO2 + 18-Carbamoyl-3,5,7,9,11,13,15,17-octaoxooctadecanoyl-[acp] in the cytosol. rxn07131 (EC 2.3.1.-), encoded by IB49_14345. KEGG R06641. Included by getKEGGModelForOrganism (using HMMs)
- Isopentenyl diphosphate + all-trans-Octaprenyl diphosphate -> Diphosphate + all-trans-Nonaprenyl diphosphate in the cytosol. (E)-octaprenyl-diphosphate:isopentenyl-diphosphate octaprenyltranstransferase (EC 2.5.1.84, 2.5.1.85), encoded by IB49_02825. Rhea 11327; KEGG R07267. Included by getKEGGModelForOrganism (using HMMs)
- 2 Diphosphate + 3',5'-Cyclic diGMP -> 2 GTP in the cytosol. GTP:GTP guanylyltransferase (EC 2.7.7.65), encoded by IB49_15470. Rhea 24901; KEGG R08057. Included by getKEGGModelForOrganism (using HMMs)
- beta-D-Ribopyranose <-> beta-D-Ribofuranose in the cytosol. D-ribose pyranase (EC 5.4.99.62), encoded by IB49_08680. Rhea 25435; KEGG R08247. Included by getKEGGModelForOrganism (using HMMs)
- NADP+ + 2-Dehydro-L-idonate <-> NADPH + H+ + 2,5-Didehydro-D-gluconate in the cytosol. 2-dehydro-L-idonate:NADP+ 5-oxidoreductase (EC 1.1.1.274, 1.1.1.346), encoded by IB49_13225. KEGG R08878. Included by getKEGGModelForOrganism (using HMMs)
- H2O + 3',5'-Cyclic diGMP <-> 5'-Phosphoguanylyl(3'->5')guanosine in the cytosol. cyclic bis(3->5')diguanylate 3-guanylylhydrolase (EC 3.1.4.52), encoded by IB49_13760. Rhea 24905; KEGG R08991. Included by getKEGGModelForOrganism (using HMMs)
- ATP + D-Alanine + (R)-Lactate <-> ADP + Orthophosphate + D-Alanyl-(R)-lactate in the cytosol. D-alanine:(R)-lactate ligase (ADP-forming) (EC 6.1.2.1), encoded by IB49_11375. Rhea 37350; KEGG R09588. Included by getKEGGModelForOrganism (using HMMs)
- all-trans-Heptaprenyl diphosphate -> Diphosphate + Tetraprenyl-beta-curcumene in the cytosol. all-trans-heptaprenyl-diphosphate diphosphate-lyase (cyclizing, tetraprenyl-beta-curcumene-forming) (EC 4.2.3.130), encoded by IB49_06110. Rhea 33126; KEGG R10009. Included by getKEGGModelForOrganism (using HMMs)
- Glutaryl-CoA + Electron-transferring flavoprotein <-> Glutaconyl-1-CoA + Reduced electron-transferring flavoprotein in the cytosol. glutaryl-CoA:electron-transfer flavoprotein 2,3-oxidoreductase (EC 1.3.8.6), encoded by IB49_12835. Rhea 20592; KEGG R10074. Included by getKEGGModelForOrganism (using HMMs)
- alpha-Isopropylmalate <-> (2R,3S)-3-Isopropylmalate in the cytosol. (2R,3S)-3-isopropylmalate hydro-lyase (2-isopropylmaleate-forming) (EC 4.2.1.33), encoded by IB49_05160 or IB49_05155. Rhea 32290; KEGG R10170. Included by getKEGGModelForOrganism (using HMMs)
- UDP-N,N'-Diacetylbacillosamine + tritrans,heptacis-Undecaprenyl phosphate <-> UMP + N,N'-Diacetyl-alpha-D-bacillosaminyldiphospho-tritrans,heptacis-undecaprenol in the cytosol. UDP-N,N'-diacetylbacillosamine:tritrans,heptacis-undecaprenyl-phosphate N,N'-diacetylbacillosamine transferase (EC 2.7.8.36), encoded by IB49_09150. Rhea 34518; KEGG R10184. Included by getKEGGModelForOrganism (using HMMs)
- NAD+ + 2,3-Dihydroxypropane-1-sulfonate <-> NADH + H+ + 2-Hydroxy-3-oxopropane-1-sulfonate in the cytosol. 2,3-dihydroxypropane-1-sulfonate:NAD+ 3-oxidoreductase (EC 1.1.1.373), encoded by IB49_15410. Rhea 40514; KEGG R10719. Included by getKEGGModelForOrganism (using HMMs)
- Orthophosphate + beta-D-Mannosyl-1,4-N-acetyl-D-glucosamine <-> N-Acetyl-D-glucosamine + D-Mannose 1-phosphate in the cytosol. 4-O-beta-D-mannopyranosyl-N-acetyl-D-glucosamine:phosphate alpha-D-mannosyltransferase (EC 2.4.1.320), encoded by IB49_08905. Rhea 13148; KEGG R10829. Included by getKEGGModelForOrganism (using HMMs)
- Orthophosphate + beta-1,2-Mannobiose <-> D-Mannose + D-Mannose 1-phosphate in the cytosol. beta-D-mannopyranosyl-(1->2)-D-mannopyranose:phosphate alpha-D-mannosyltransferase (EC 2.4.1.339), encoded by IB49_08905. KEGG R11398. Included by getKEGGModelForOrganism (using HMMs)
- L-Alanyl-D-glutamate <-> L-Alanyl-L-glutamate in the cytosol. L-alanyl-D-glutamate epimerase (EC 5.1.1.20), encoded by IB49_09890. KEGG R10938. Included by getKEGGModelForOrganism (using HMMs)
- 9 H+ + 10 Malonyl-CoA <-> 2 H2O + 10 CoA + 10 CO2 + Tetracenomycin F2 in the cytosol. malonyl-CoA:acetate malonyltransferase (tetracenomycin-F2-forming) (EC 2.3.1.235), encoded by IB49_14345. Rhea 21351; KEGG R10960. Included by getKEGGModelForOrganism (using HMMs)
- ATP + 6-Deoxy-6-sulfo-D-fructose <-> ADP + 6-Deoxy-6-sulfo-D-fructose 1-phosphate in the cytosol. ATP:6-deoxy-6-sulfo-D-fructose 1-phosphotransferase (EC 2.7.1.184), encoded by IB49_08685. KEGG R10970. Included by getKEGGModelForOrganism (using HMMs)
- N1-(5-Phospho-alpha-D-ribosyl)-5,6-dimethylbenzimidazole + Adenosine-GDP-cobinamide <-> H+ + GMP + Adenosylcobalamin 5'-phosphate in the cytosol. adenosylcobinamide-GDP:alpha-ribazole adenosylcobinamide-phosphotransferase (EC 2.7.8.26), encoded by IB49_03070. KEGG R11174. Included by getKEGGModelForOrganism (using HMMs)
- ATP + (S)-4,5-Dihydroxypentane-2,3-dione <-> ADP + (4S)-4-Hydroxy-5-phosphooxypentane-2,3-dione in the cytosol. ATP:(S)-4,5-dihydroxypentane-2,3-dione 5-phosphotransferase (EC 2.7.1.189), encoded by IB49_01370. Rhea 15380; KEGG R11183. Included by getKEGGModelForOrganism (using HMMs)
- Erythrulose 1-phosphate <-> D-Erythrulose 4-phosphate in the cytosol. L-erythrulose-1-phosphate isomerase (EC 5.3.1.33), encoded by IB49_07360. Rhea 49591; KEGG R11332. Included by getKEGGModelForOrganism (using HMMs)
- ATP + Erythritol <-> ADP + D-Erythritol 1-phosphate in the cytosol. ATP:erythritol 1-phosphotransferase (EC 2.7.1.215), encoded by IB49_01370. KEGG R11536. Included by getKEGGModelForOrganism (using HMMs)
- UDP-alpha-D-galactose + N-Acetyl-D-glucosaminyldiphosphoundecaprenol <-> UDP + alpha-D-Gal-(1->3)-alpha-D-GlcNAc-diphospho-ditrans,octacis-undecaprenol in the cytosol. UDP-alpha-D-galactose:N-acetyl-alpha-D-glucosaminyl-diphospho-ditrans,octacis-undecaprenol 3-alpha-galactosyltransferase (configuration-retaining) (EC 2.4.1.343), encoded by IB49_12975. KEGG R11599. Included by getKEGGModelForOrganism (using HMMs)
- ATP + 4-Hydroxybenzoate <-> Diphosphate + 4-Hydroxybenzoyl-adenylate in the cytosol. R11608 (EC 6.2.1.50), encoded by IB49_13605. Rhea 46695; KEGG R11608. Included by getKEGGModelForOrganism (using HMMs)
- Acyl-carrier protein + 4-Hydroxybenzoyl-adenylate <-> AMP + 4-Hydroxybenzoyl-[acp] in the cytosol. R11873 (EC 6.2.1.50), encoded by IB49_13605. Rhea 54703; KEGG R11873. Included by getKEGGModelForOrganism (using HMMs)
- ATP + 4-Hydroxybenzoate + Acyl-carrier protein <-> Diphosphate + AMP + 4-Hydroxybenzoyl-[acp] in the cytosol. 4-hydroxybenzoate:[acyl-carrier protein] ligase (AMP-forming) (EC 6.2.1.50), encoded by IB49_13605. Rhea 54699; KEGG R11872. Included by getKEGGModelForOrganism (using HMMs)
- ATP + CoA + L-Carnitine <-> Diphosphate + AMP + L-Carnitinyl-CoA in the cytosol. L-carnitine:CoA ligase (AMP-forming) (EC 6.2.1.48), encoded by IB49_13605. Rhea 28517; KEGG R11632. Included by getKEGGModelForOrganism (using HMMs)
- L-Carnitinyl-CoA <-> H2O + (E)-4-(Trimethylammonio)but-2-enoyl-CoA in the cytosol. L-carnitinyl-CoA hydro-lyase [(E)-4-(trimethylammonio)but-2-enoyl-CoA-forming] (EC 4.2.1.149), encoded by IB49_18375. KEGG R10675. Included by getKEGGModelForOrganism (using HMMs)
- 2 S-Adenosyl-L-methionine + Heme + 2 Reduced flavodoxin <-> S-Adenosyl-L-homocysteine + L-Methionine + 2 Oxidized flavodoxin + 5'-Deoxyadenosine + Fe2+ + Anaerobilin in the cytosol. S-adenosyl-L-methionine:protoheme C-methyltransferase (anaerobilin-producing) (EC 2.1.1.342), encoded by IB49_04340. Rhea 15432; KEGG R11700. Included by getKEGGModelForOrganism (using HMMs)
- 2-Dehydro-L-erythronate <-> 3-Dehydro-L-erythronate in the cytosol. 2-dehydro-L-erythronate isomerase (EC 5.3.1.35), encoded by IB49_17990. KEGG R11721. Included by getKEGGModelForOrganism (using HMMs)
- 2-Dehydro-D-erythronate <-> 3-Dehydro-L-threonate in the cytosol. 2-dehydro-D-erythronate isomerase (EC 5.3.1.35), encoded by IB49_17990. KEGG R11722. Included by getKEGGModelForOrganism (using HMMs)
- H2O + N-(4-Oxoglutaryl)-L-cysteinylglycine <-> 2-Oxoglutarate + Cys-Gly in the cytosol. N-(4-oxoglutaryl)-L-cysteinylglycine amidohydrolase (EC 3.5.1.128), encoded by IB49_15035. Rhea 54535; KEGG R12024. Included by getKEGGModelForOrganism (using HMMs)
- NAD+ + CoA + 2-Oxoglutarate -> NADH + CO2 + Succinyl-CoA in the cytosol. 2-Oxoglutarate dehydrogenase complex (EC 1.2.4.2, 1.8.1.4, 2.3.1.61), encoded by IB49_15390 and IB49_15580 and IB49_15395. Rhea 27789; KEGG R08549. Included by getKEGGModelForOrganism (using HMMs)
- D-Glyceraldehyde 3-phosphate + Sedoheptulose 7-phosphate <-> D-Fructose 6-phosphate + D-Erythrose 4-phosphate in the cytosol. Sedoheptulose-7-phosphate:D-glyceraldehyde-3-phosphate, encoded by IB49_09480.
- ATP + D-Fructose <-> ADP + D-Fructose 6-phosphate in the cytosol. fructokinase, encoded by IB49_08420.
- NAD+ + 1-O-phosphonato-D-mannitol <-> NADH + H+ + D-Fructose 6-phosphate in the cytosol. D-mannitol-1-phosphate:NAD+ 5-oxidoreductase, encoded by IB49_01720.
- D-Mannose 6-phosphate <-> D-Fructose 6-phosphate in the cytosol. mannose-6-phosphate isomerase (EC 5.3.1.8), encoded by IB49_09935.
- H2O + Diphosphate -> 2 Orthophosphate + H+ in the cytosol. Pyrophosphate phosphohydrolase, encoded by IB49_03015 or IB49_07560.
- H2O + Triphosphate -> Orthophosphate + Diphosphate in the cytosol. Triphosphate phosphohydrolase, encoded by IB49_03015 or IB49_07560.
- H2O + CO2 <-> H2CO3 in the cytosol. CO2toH2Carbonate, no gene assigned.
- H2CO3 <-> H+ + HCO3- in the cytosol. H2CarbonatetoCarbonate, no gene assigned.
- ATP + H+ + L-Threonine + HCO3- <-> H2O + Diphosphate + L-Threonylcarbamoyladenylate in the cytosol. ATP:L-threonyl,bicarbonate adenylyltransferase (EC 2.7.7.87), encoded by IB49_09425. Rhea 36410; KEGG R10463. Included by getKEGGModelForOrganism (using HMMs)
- ATP + HCO3- <-> ADP + Carboxyphosphate in the cytosol. ATP:HCO3- phosphotransferase (EC 6.3.5.5), encoded by IB49_16005 or IB49_16000 or IB49_14300. Rhea 46747; KEGG R10948. Included by getKEGGModelForOrganism (using HMMs)
- Ammonia + Carboxyphosphate <-> Orthophosphate + H+ + Carbamate in the cytosol. R10949 (EC 6.3.5.5), encoded by IB49_16005 or IB49_16000 or IB49_14300. Rhea 46751; KEGG R10949. Included by getKEGGModelForOrganism (using HMMs)
- Phosphoenolpyruvate [cytosol] + Glucose_e [extracellular] -> Pyruvate [cytosol] + D-Glucose 6-phosphate [cytosol]. Phosphotransferase_system, encoded by IB49_15245 and IB49_15250 and IB49_09775 and IB49_15255.
- NADP+ + D-Glucose 6-phosphate -> NADPH + H+ + D-Glucono-1,5-lactone 6-phosphate in the cytosol. D-glucose-6-phosphate:NADP+ 1-oxidoreductase (EC 1.1.1.49, 1.1.1.363), encoded by IB49_03475 or IB49_02200. Rhea 15844; KEGG R00835. Included by getKEGGModelForOrganism (using HMMs)
- Phosphoenolpyruvate [cytosol] + Fructose_e [extracellular] -> Pyruvate [cytosol] + D-Fructose 1-phosphate [cytosol]. Phosphotransferase system Fructose, encoded by IB49_01210 and IB49_15255.
- Phosphoenolpyruvate [cytosol] + Mannose_e [extracellular] -> Pyruvate [cytosol] + D-Mannose 6-phosphate [cytosol]. Phosphotransferase system Mannose, encoded by IB49_01210 and IB49_15255.
- 2 H2O [cytosol] + 2 ATP [cytosol] + sn-Glycerol 3-phosphate_e [extracellular] -> 2 ADP [cytosol] + 2 Orthophosphate [cytosol] + 2 H+ [cytosol] + sn-Glycerol 3-phosphate [cytosol]. Glycerol3P_import, encoded by IB49_01970 and IB49_01980 and IB49_01985.
- 1.93 sn-Glycerol 3-phosphate + 2.78 Hexadecanoic acid + 1.02 ocdca + 0.06 Myristic acid -> 3.86 H2O + 1.272 Cellmembrane in the cytosol. CellMembrane, no gene assigned.
- 2 H2O [cytosol] + 2 ATP [cytosol] + Xylose_e [extracellular] -> 2 ADP [cytosol] + 2 Orthophosphate [cytosol] + 2 H+ [cytosol] + D-Xylose [cytosol]. Xylose_import, encoded by IB49_01410 and IB49_01390.
- 2 H2O [cytosol] + 2 ATP [cytosol] + Molybdate_e [extracellular] -> 2 ADP [cytosol] + 2 Orthophosphate [cytosol] + 2 H+ [cytosol] + Molybdate [cytosol]. Molybdate_import, encoded by IB49_05405 and IB49_14195.
- 2 H2O [cytosol] + 2 ATP [cytosol] + VitB12_e [extracellular] -> 2 ADP [cytosol] + 2 Orthophosphate [cytosol] + 2 H+ [cytosol] + Cob(I)alamin [cytosol]. VitB12_import, no gene assigned.
- 2 H2O [cytosol] + 2 ATP [cytosol] + Pyridoxine_e [extracellular] -> 2 ADP [cytosol] + 2 Orthophosphate [cytosol] + 2 H+ [cytosol] + Pyridoxine [cytosol]. PyrHCl_import, no gene assigned.
- 2 H2O [cytosol] + 2 ATP [cytosol] + Thiamine_e [extracellular] -> 2 ADP [cytosol] + 2 Orthophosphate [cytosol] + 2 H+ [cytosol] + Thiamine [cytosol]. Thiamine_import, no gene assigned.
- 2 H2O [cytosol] + 2 ATP [cytosol] + Nicotinicacid_e [extracellular] -> 2 ADP [cytosol] + 2 Orthophosphate [cytosol] + 2 H+ [cytosol] + Nicotinate [cytosol]. Nicotinate_import, no gene assigned.
- 2 H2O [cytosol] + 2 ATP [cytosol] + p-aminobenzoate_e [extracellular] -> 2 ADP [cytosol] + 2 Orthophosphate [cytosol] + 2 H+ [cytosol] + 4-Aminobenzoate [cytosol]. Aminobenzoate_import, no gene assigned.
- 2 H2O [cytosol] + 2 ATP [cytosol] + Biotin_e [extracellular] -> 2 ADP [cytosol] + 2 Orthophosphate [cytosol] + 2 H+ [cytosol] + Biotin [cytosol]. Biotin_import, encoded by IB49_06815 or IB49_07190.
- NAD+ + 0.054 NADP+ + 0.013 CoA + 0.013 FAD + 0.04 Pyridoxal phosphate + 0.025 S-Adenosyl-L-methionine + 0.16 Heme + 0.022 FMN + 0.4 Biotin + 0.22 Folate -> CofactorPool in the cytosol. Cofactor_Pool, no gene assigned.
- 2 H2O [cytosol] + 2 ATP [cytosol] + Folate_e [extracellular] -> 2 ADP [cytosol] + 2 Orthophosphate [cytosol] + 2 H+ [cytosol] + Folate [cytosol]. Folate_import, no gene assigned.
- 2 H2O [cytosol] + 2 ATP [cytosol] + Fe_e [extracellular] -> 2 ADP [cytosol] + 2 Orthophosphate [cytosol] + 2 H+ [cytosol] + Fe2+ [cytosol]. Iron_import, no gene assigned.
- 2 H2O [cytosol] + 2 ATP [cytosol] + Orthophosphate_e [extracellular] -> 2 ADP [cytosol] + 3 Orthophosphate [cytosol] + 2 H+ [cytosol]. Phosphate_import, encoded by IB49_04110 and IB49_04100 and IB49_04075.
- 2 H2O [cytosol] + 2 ATP [cytosol] + Glucose_e [extracellular] -> 2 ADP [cytosol] + 2 Orthophosphate [cytosol] + D-Glucose [cytosol] + 2 H+ [cytosol]. Glucose_importABC, encoded by IB49_08495 and IB49_08490 and IB49_08485 and IB49_13425.
- 2 H2O [cytosol] + 2 ATP [cytosol] + Galactose_e [extracellular] -> 2 ADP [cytosol] + 2 Orthophosphate [cytosol] + 2 H+ [cytosol] + D-Galactose [cytosol]. Galactose_import, no gene assigned.
- 2 UDP-glucuronate + 2 UDP-N-acetyl-D-galactosamine -> 3 UDP + 3 H+ + UMP + 0.8366 Teichuronic_acid in the cytosol. Teichuronic_acid, no gene assigned.
- 0.45 Peptidoglycan + 0.55 Teichuronic_acid -> Cellwall in the cytosol. CellWall, no gene assigned.
- Undecaprenyl-diphospho-N-acetylmuramoyl-(N-acetylglucosamine)-L-alanyl-D-glutamyl-meso-2,6-diaminopimeloyl-D-alanyl-D-alanine -> di-trans,poly-cis-Undecaprenyl diphosphate + Peptidoglycan in the cytosol. Peptidoglycan, no gene assigned.
- 0.726 ATP + 0.756 GTP + 0.855 CTP + 0.781 UTP -> 3.1 Diphosphate + RNA in the cytosol. RNA, encoded by IB49_06300.
- 0.763 dATP + 0.793 dGTP + 0.903 dCTP + 0.824 dTTP -> 3.3 Diphosphate + DNA in the cytosol. DNA, encoded by IB49_17680 and IB49_05605 and IB49_16520 and IB49_10325 and IB49_10135 and IB49_04370 and IB49_04210 and IB49_08350 and IB49_10040 and IB49_17005 and IB49_16255 and IB49_05360 and IB49_05535 and IB49_11790 and IB49_17005 and IB49_17495.
- ADP-glucose -> ADP + 0.162 Glycogen in the cytosol. Glycogen, no gene assigned.
- Phosphoenolpyruvate [cytosol] + Sucrose [extracellular] -> Pyruvate [cytosol] + Sucrose 6-phosphate [cytosol]. PTS_Suc, encoded by IB49_01790 or IB49_09765.
- 2 ADP [cytosol] + 2 Orthophosphate [cytosol] + 2 H+ [cytosol] + Cellobiose [cytosol] <-> 2 H2O [cytosol] + 2 ATP [cytosol] + CELB [extracellular]. Cellobiose_importABC, encoded by IB49_13790 and IB49_13800 and IB49_13425.
- Glycerol [extracellular] -> Glycerol [cytosol]. Glycerol_import, encoded by IB49_17040.
- ATP + Glycerol -> ADP + sn-Glycerol 3-phosphate in the cytosol. glycerol kinase, encoded by IB49_17045.
- 2 H2O [cytosol] + 2 ATP [cytosol] + Maltose [extracellular] -> 2 ADP [cytosol] + 2 Orthophosphate [cytosol] + 2 H+ [cytosol] + Maltose [cytosol]. Maltose abc transport, encoded by IB49_13790 and IB49_13795 and IB49_13800 and IB49_13425.
- H2O + Maltose -> 2 D-Glucose in the cytosol. maltose glucohydrolase, encoded by IB49_13340.
- Phosphoenolpyruvate [cytosol] + Mannitol [extracellular] -> Pyruvate [cytosol] + 1-O-phosphonato-D-mannitol [cytosol]. Mannitol import PTS, encoded by IB49_01725 and IB49_01740.
- S-Adenosyl-L-methionine + H+ -> CO2 + S-Adenosylmethioninamine in the cytosol. S-adenosylmethionine decarboxylase (EC 4.1.1.50), encoded by IB49_05515.
- NAD+ + Formate -> NADH + CO2 + H+ in the cytosol. formate dehydrogenase (EC 1.17.1.9), encoded by IB49_12915.
- 2,5-Diaminopyrimidine nucleoside triphosphate <-> 2,5-Diamino-6-(5-triphosphoryl-3,4-trihydroxy-2-oxopentyl)-amino-4-oxopyrimidine in the cytosol. 2,5-diaminopyrimidine nucleoside triphosphate mutase (EC 3.5.4.16), encoded by IB49_02845.
- 2,5-Diamino-6-(5-triphosphoryl-3,4-trihydroxy-2-oxopentyl)-amino-4-oxopyrimidine -> H2O + 7,8-Dihydroneopterin 3-triphosphate in the cytosol. 2-amino-4-hydroxy-6-(erythro-1,2,3-trihydroxypropyl) dihydropteridine triphosphate hydrolase (EC 3.5.4.16), encoded by IB49_02845.
- 3 H2O + 7,8-Dihydroneopterin 3-triphosphate -> 3 Orthophosphate + 7,8-Dihydroneopterin in the cytosol. alkaline phosphatase (EC 3.1.3.1), encoded by IB49_05390.
- NADH [cytosol] + 4 H+ [cytosol] + Q-cytochrome [cytosol] -> NAD+ [cytosol] + 3 H_e [extracellular] + Q-cytochromeH2 [cytosol]. Complex_I, encoded by IB49_09280 and IB49_09330 and IB49_09325 and IB49_09315 and IB49_09310 and IB49_09305 and IB49_09300 and IB49_09295 and IB49_09290 and IB49_09285 and IB49_09280 and IB49_05305 and IB49_05310 and IB49_04735 and IB49_06865.
- ADP [cytosol] + Orthophosphate [cytosol] + 4 H_e [extracellular] -> H2O [cytosol] + ATP [cytosol] + 3 H+ [cytosol]. ATP_Synthase, encoded by IB49_09335 and IB49_09340 and IB49_09345 and IB49_09350 and IB49_09355 and IB49_09360 and IB49_09365 and IB49_09370 and IB49_09375 and IB49_16340 and IB49_00730.
- 0.5 Oxygen [cytosol] + 2 H+ [cytosol] + Q-cytochromeH2 [cytosol] -> H2O [cytosol] + 2 H_e [extracellular] + Q-cytochrome [cytosol]. Complex_III, encoded by IB49_15690 and IB49_15695 and IB49_15700 and IB49_15705 and IB49_18085 and IB49_18090.
- 3 H+ [cytosol] + FADH2 [cytosol] + Q-cytochrome [cytosol] -> FAD [cytosol] + H_e [extracellular] + Q-cytochromeH2 [cytosol]. Complex_II, encoded by IB49_05230 and IB49_05235.

Genes: IB49_05185, IB49_05180, IB49_09315, IB49_08540, IB49_05620, IB49_08605, IB49_15580, IB49_15575, IB49_03685, IB49_15570, IB49_03475, IB49_02200, IB49_07525, IB49_02040, IB49_03695, IB49_09780, IB49_07485, IB49_04570, IB49_14655, IB49_05715, IB49_09080, IB49_05175, IB49_10545, IB49_07930, IB49_15195, IB49_11010, IB49_12310, IB49_09665, IB49_09520, IB49_06120, IB49_13935, IB49_11840, IB49_12595, IB49_17970, IB49_09530, IB49_12160, IB49_05315, IB49_14345, IB49_02825, IB49_15470, IB49_05170, IB49_08680, IB49_15390, IB49_15395, IB49_13225, IB49_13760, IB49_11375, IB49_06110, IB49_12835, IB49_05160, IB49_05155, IB49_09150, IB49_09425, IB49_18375, IB49_15410, IB49_08905, IB49_09890, IB49_16005, IB49_16000, IB49_14300, IB49_08685, IB49_03070, IB49_01370, IB49_07360, IB49_08005, IB49_12975, IB49_13605, IB49_04340, IB49_17990, IB49_15035, IB49_09480, IB49_03015, IB49_07560, IB49_05115, IB49_15245, IB49_15250, IB49_09775, IB49_15255, IB49_01210, IB49_01970, IB49_01980, IB49_01985, IB49_01410, IB49_01390, IB49_05405, IB49_14195, IB49_06815, IB49_07190, IB49_04110, IB49_04100, IB49_04075, IB49_08495, IB49_08490, IB49_08485, IB49_13425, IB49_09280, IB49_09330, IB49_09325, IB49_09310, IB49_09305, IB49_09300, IB49_09295, IB49_09290, IB49_09285, IB49_05305, IB49_05310, IB49_04735, IB49_06865, IB49_05230, IB49_05235, IB49_15690, IB49_15695, IB49_15700, IB49_15705, IB49_18085, IB49_18090, IB49_09335, IB49_09340, IB49_09345, IB49_09350, IB49_09355, IB49_09360, IB49_09365, IB49_09370, IB49_09375, IB49_16340, IB49_00730, IB49_06300, IB49_17680, IB49_05605, IB49_16520, IB49_10325, IB49_10135, IB49_04370, IB49_04210, IB49_08350, IB49_10040, IB49_17005, IB49_16255, IB49_05360, IB49_05535, IB49_11790, IB49_17495, IB49_01790, IB49_09765, IB49_13790, IB49_13800, IB49_17040, IB49_13795, IB49_13340, IB49_08420, IB49_17045, IB49_01725, IB49_01740, IB49_01720, IB49_09935, IB49_05515, IB49_12915, IB49_05065, IB49_05390, IB49_02845, IB49_13625